Pentose phosphate pathway in Cellulosimicrobium cellulans
Subsystem of 1710.44 (emmamglass/ProbioticsAndWomensHealth), a genome-scale metabolic model of Cellulosimicrobium cellulans. It holds 23 reactions and 35 genes.
The model file names no subsystems; reactions are grouped by the subsystem or pathway that their identifiers have in BiGG, VMH, KEGG or MetaCyc, so a group may be only a fragment of its pathway.
Identifiers like cet:B8281_11320 are KEGG genes, often of other species, which seem to stand in for this genome's matching genes.

- Glycerate + ATP <-> 2-Phospho-D-glycerate + ADP + H+ in the cytosol. ATP:(R)-glycerate 2-phosphotransferase (EC 2.7.1.-, 2.7.1.165, 2.7.1.31), encoded by cet:B8281_11320 or cet:B8281_08535.
- 2-keto-3-deoxygluconate + ATP <-> 2-Dehydro-3-deoxy-D-galactonate 6-phosphate + ADP + H+ in the cytosol. ATP:2-dehydro-3-deoxy-D-gluconate 6-phosphotransferase (EC 2.7.1.45), encoded by cet:B8281_16715.
- Q + ALPHA-D-GLUCOSE <-> Gluconolactone + QH2 in the cytosol. D-glucose:ubiquinone oxidoreductase (EC 1.1.5.2), encoded by ppru:FDP22_18520 or rba:RB10127 or tth:TT_C0202.
- NADP + beta-D-Glucose <-> NADPH + H+ + Gluconolactone in the cytosol. beta-D-Glucose:NADP+ 1-oxoreductase (EC 1.1.1.119, 1.1.1.47), encoded by theu:HPC62_02355 or neh:E3E11_00215.
- NAD + beta-D-Glucose <-> NADH + H+ + Gluconolactone in the cytosol. beta-D-Glucose:NAD+ 1-oxoreductase (EC 1.1.1.118, 1.1.1.47), encoded by theu:HPC62_02355 or neh:E3E11_00215.
- H2O + Gluconolactone <-> GLCN + H+ in the cytosol. D-Glucono-1,5-lactone lactonohydrolase (EC 3.1.1.17), encoded by ara:Arad_0839.
- GLCN + ATP <-> ADP + H+ + 6-Phospho-D-gluconate in the cytosol. Gluconokinase (EC 2.7.1.12), encoded by cet:B8281_05895.
- 6-phospho-D-glucono-1-5-lactone + H2O <-> 6-Phospho-D-gluconate + H+ in the cytosol. 6-Phosphogluconolactonase (EC 3.1.1.31), encoded by cet:B8281_07310 or cet:B8281_12590 or cfi:Celf_1869.
- NADP + 6-Phospho-D-gluconate <-> NADPH + CO2 + D-Ribulose5-phosphate in the cytosol. Phosphogluconate Dehydrogenase (Decarboxylating) (EC 1.1.1.351, 1.1.1.44), encoded by cet:B8281_03835 or snu:SPNA45_01674 or cet:B8281_13825 or mkr:MKOR_00050.
- D-Ribulose5-phosphate <-> D-Xylulose5-phosphate in the cytosol. Erythrose-4-Phosphate Epimerase (EC 5.1.3.1), encoded by cet:B8281_13300.
- D-Xylulose5-phosphate + alpha-D-Ribose 5-phosphate <-> Glyceraldehyde3-phosphate + Sedoheptulose7-phosphate in the cytosol. Transketolase (EC 2.2.1.1), encoded by cet:B8281_12610.
- deoxyribose-5-phosphate <-> Acetaldehyde + Glyceraldehyde3-phosphate in the cytosol. 2-Deoxy-D-Ribose-5-Phosphate Acetaldehyde-Lyase (D-Glyceraldehyde-3-Phosphate-Forming) (EC 4.1.2.4), encoded by cet:B8281_16170.
- Sedoheptulose7-phosphate + Glyceraldehyde3-phosphate <-> D-fructose-6-phosphate + D-Erythrose4-phosphate in the cytosol. Transaldolase (EC 2.2.1.2), encoded by cet:B8281_12605.
- D-Xylulose5-phosphate + D-Erythrose4-phosphate <-> Glyceraldehyde3-phosphate + 6-O-phosphonato-beta-D-fructofuranose in the cytosol. D-Fructose 6-phosphate:D-glyceraldehyde-3-phosphate glycolaldehyde transferase (EC 2.2.1.1), encoded by cet:B8281_12610.
- 2-Keto-3-deoxy-6-phosphogluconate <-> Pyruvate + Glyceraldehyde3-phosphate in the cytosol. 2-Dehydro-3-Deoxy-D-Gluconate-6-Phosphate D-Glyceraldehyde-3-Phosphate-Lyase (EC 4.1.2.-, 4.1.2.14), encoded by cet:B8281_16720.
- Phosphate + D-Xylulose5-phosphate -> H2O + Glyceraldehyde3-phosphate + Acetylphosphate in the cytosol. D-Xylulose 5-Phosphate D-Glyceraldehyde-3-Phosphate-Lyase (Adding Phosphate; Acetyl-Phosphate-Forming) (EC 4.1.2.22, 4.1.2.9), encoded by cet:B8281_17340.
- ribose-5-phosphate <-> D-Ribulose5-phosphate in the cytosol. 5-phosphoribose isomerase (EC 5.3.1.6), encoded by cet:B8281_15345.
- D-Ribose + ATP <-> ribose-5-phosphate + ADP + H+ in the cytosol. Ribokinase (EC 2.7.1.15), encoded by pmr:PMI1528 or cet:B8281_05310 or cet:B8281_11845 or celz:E5225_11565 or req:REQ_19940.
- ATP + ribose-5-phosphate <-> AMP + H+ + PRPP in the cytosol. 5-phosphoribose pyrophosphorylase (EC 2.7.6.1), encoded by cet:B8281_08125.
- Ribose 1-phosphate <-> alpha-D-Ribose 5-phosphate in the cytosol. Phosphoglucomutase (EC 5.4.2.2, 5.4.2.7), encoded by cet:B8281_01730 or deu:DBW_2647 or glo:Glov_1605 or salx:SALLE_v1c03860.
- NADP + beta-D-Glucose 6-phosphate <-> NADPH + H+ + 6-phospho-D-glucono-1-5-lactone in the cytosol. 6-phosphoglucose dehydrogenase (EC 1.1.1.49), encoded by cet:B8281_12600.
- deoxyribose-1-phosphate <-> deoxyribose-5-phosphate in the cytosol. 2-Deoxy-D-ribose 1-phosphate 1,5-phosphomutase (EC 5.4.2.7), encoded by deu:DBW_2647.
- ADP + H+ + deoxyribose-5-phosphate <-> Thyminose + ATP in the cytosol. Deoxyribokinase (EC 2.7.1.15), encoded by pmr:PMI1528 or cet:B8281_05310 or cet:B8281_11845 or celz:E5225_11565 or req:REQ_19940.

Genes: cet:B8281_11320, cet:B8281_08535, cet:B8281_07310, cet:B8281_12590, cfi:Celf_1869, cet:B8281_16170, cet:B8281_03835, snu:SPNA45_01674, cet:B8281_13825, mkr:MKOR_00050, cet:B8281_16715, ppru:FDP22_18520, rba:RB10127, tth:TT_C0202, pmr:PMI1528, cet:B8281_05310, cet:B8281_11845, celz:E5225_11565, req:REQ_19940, cet:B8281_01730, deu:DBW_2647, glo:Glov_1605, salx:SALLE_v1c03860, cet:B8281_13300, theu:HPC62_02355, neh:E3E11_00215, cet:B8281_15345, cet:B8281_12605, cet:B8281_12600, cet:B8281_12610, cet:B8281_05895, ara:Arad_0839, cet:B8281_16720, cet:B8281_08125, cet:B8281_17340